One subsystem of Path2Models BMID000000140918, a genome-scale metabolic model of Symbiobacterium thermophilum (strain T / IAM 14863): 5 reactions and 12 genes.
The model assigns no subsystems; reactions are grouped by the KEGG pathway of their KEGG reaction, so a group may be only a fragment of its pathway. Arrows are two-way because the pipeline did not curate directions.

1. L-Alanine:NAD+ oxidoreductase (deaminating), EC 1.4.1.1
   H2O + L-alanine zwitterion + NAD(+) ⇌ H(+) + NADH(2-) + NH4(+) + pyruvate  (intracellular)
   Genes: STH1822 or STH3178 or MetaCyc_GJMM_1892_MONOMER

2. L-glutamate:NAD+ oxidoreductase (deaminating), EC 1.4.1.2, 1.4.1.3, 1.4.1.4
   H2O + NAD(+) + L-glutamate ⇌ H(+) + NADH(2-) + NH4(+) + 2-oxoglutarate  (intracellular)
   Genes: STH1196 or STH2805 or STH1030 or STH230

3. acetyl-CoA:phosphate acetyltransferase, EC 2.3.1.8
   CoA + acetyl phosphate(2-) ⇌ acetyl-CoA(4-) + phosphate  (intracellular)
   Genes: STH2526 or MetaCyc_GJMM_1898_MONOMER

4. (5-L-glutamyl)-peptide:taurine 5-glutamyltransferase, EC 2.3.2.2
   taurine + (5-L-Glutamyl)-peptide ⇌ a peptide + 5-Glutamyl-taurine  (intracellular)
   Genes: STH3166

5. ATP:acetate phosphotransferase, EC 2.7.2.1, 2.7.2.15
   acetyl phosphate(2-) + ADP ⇌ acetate + ATP  (intracellular)
   Genes: STH2585 or MetaCyc_GJMM_2668_MONOMER

Subsystem: Taurine and hypotaurine metabolism